Reactions with no subsystem in Shewanella oneidensis MR-1 (part 9 of 9)
Subsystem of Luo2022 - iLJ1162-genome-scale metabolic network Shewanella oneidensis MR-1 (matthew169169/aivc), a genome-scale metabolic model of Shewanella oneidensis MR-1. It holds 2286 reactions and 1150 genes.

- prot_pool => prot_Q8EJL9 in the cytosol. usage_prot_Q8EJL9, encoded by G_SO_0444 [SO_0444].
- prot_pool => prot_Q8EJM1 in the cytosol. usage_prot_Q8EJM1, encoded by G_SO_0442 [SO_0442].
- prot_pool => prot_Q8EJM2 in the cytosol. usage_prot_Q8EJM2, encoded by G_SO_0441 [SO_0441].
- prot_pool => prot_Q8EJM6 in the cytosol. usage_prot_Q8EJM6, encoded by G_SO_0437 [SO_0437].
- prot_pool => prot_Q8EJM8 in the cytosol. usage_prot_Q8EJM8, encoded by G_SO_0435 [SO_0435].
- prot_pool => prot_Q8EJN1 in the cytosol. usage_prot_Q8EJN1, encoded by G_SO_0432 [SO_0432].
- prot_pool => prot_Q8EJN2 in the cytosol. usage_prot_Q8EJN2, encoded by G_SO_0431 [SO_0431].
- prot_pool => prot_Q8EJN7 in the cytosol. usage_prot_Q8EJN7, encoded by G_SO_0426 [SO_0426].
- prot_pool => prot_Q8EJN8 in the cytosol. usage_prot_Q8EJN8, encoded by G_SO_0425 [SO_0425].
- prot_pool => prot_Q8EJN9 in the cytosol. usage_prot_Q8EJN9, encoded by G_SO_0424 [SO_0424].
- prot_pool => prot_Q8EJP2 in the cytosol. usage_prot_Q8EJP2, encoded by G_SO_0421 [SO_0421].
- prot_pool => prot_Q8EJP9 in the cytosol. usage_prot_Q8EJP9, encoded by G_SO_0413 [SO_0413].
- prot_pool => prot_Q8EJQ2 in the cytosol. usage_prot_Q8EJQ2, encoded by G_SO_0410 [SO_0410].
- prot_pool => prot_Q8EJQ4 in the cytosol. usage_prot_Q8EJQ4, encoded by G_SO_0408 [SO_0408].
- prot_pool => prot_Q8EJQ6 in the cytosol. usage_prot_Q8EJQ6, encoded by G_SO_0406 [SO_0406].
- prot_pool => prot_Q8EJR3 in the cytosol. usage_prot_Q8EJR3, encoded by G_SO_0399 [SO_0399].
- prot_pool => prot_Q8EJR4 in the cytosol. usage_prot_Q8EJR4, encoded by G_SO_0398 [SO_0398].
- prot_pool => prot_Q8EJR5 in the cytosol. usage_prot_Q8EJR5, encoded by G_SO_0397 [SO_0397].
- prot_pool => prot_Q8EJR6 in the cytosol. usage_prot_Q8EJR6, encoded by G_SO_0396 [SO_0396].
- prot_pool => prot_Q8EJT5 in the cytosol. usage_prot_Q8EJT5, encoded by G_SO_0372 [SO_0372].
- prot_pool => prot_Q8EJU4 in the cytosol. usage_prot_Q8EJU4, encoded by G_SO_0363 [SO_0363].
- prot_pool => prot_Q8EJU6 in the cytosol. usage_prot_Q8EJU6, encoded by G_SO_0361 [SO_0361].
- prot_pool => prot_Q8EJU8 in the cytosol. usage_prot_Q8EJU8, encoded by G_SO_0359 [SO_0359].
- prot_pool => prot_Q8EJV1 in the cytosol. usage_prot_Q8EJV1, encoded by G_SO_0355 [SO_0355].
- prot_pool => prot_Q8EJV2 in the cytosol. usage_prot_Q8EJV2, encoded by G_SO_0354 [SO_0354].
- prot_pool => prot_Q8EJV9 in the cytosol. usage_prot_Q8EJV9, encoded by G_SO_0347 [SO_0347].
- prot_pool => prot_Q8EJW1 in the cytosol. usage_prot_Q8EJW1, encoded by G_SO_0345 [SO_0345].
- prot_pool => prot_Q8EJW2 in the cytosol. usage_prot_Q8EJW2, encoded by G_SO_0344 [SO_0344].
- prot_pool => prot_Q8EJW3 in the cytosol. usage_prot_Q8EJW3, encoded by G_SO_0343 [SO_0343].
- prot_pool => prot_Q8EJW6 in the cytosol. usage_prot_Q8EJW6, encoded by G_SO_0340 [SO_0340].
- prot_pool => prot_Q8EJX0 in the cytosol. usage_prot_Q8EJX0, encoded by G_SO_0336 [SO_0336].
- prot_pool => prot_Q8EJX6 in the cytosol. usage_prot_Q8EJX6, encoded by G_SO_0330 [SO_0330].
- prot_pool => prot_Q8EJY6 in the cytosol. usage_prot_Q8EJY6, encoded by G_SO_0320 [SO_0320].
- prot_pool => prot_Q8EJY7 in the cytosol. usage_prot_Q8EJY7, encoded by G_SO_0319 [SO_0319].
- prot_pool => prot_Q8EJZ2 in the cytosol. usage_prot_Q8EJZ2, encoded by G_SO_0314 [SO_0314].
- prot_pool => prot_Q8EJZ3 in the cytosol. usage_prot_Q8EJZ3, encoded by G_SO_0313 [SO_0313].
- prot_pool => prot_Q8EK08 in the cytosol. usage_prot_Q8EK08, encoded by G_SO_0298 [SO_0298].
- prot_pool => prot_Q8EK12 in the cytosol. usage_prot_Q8EK12, encoded by G_SO_0294 [SO_0294].
- prot_pool => prot_Q8EK13 in the cytosol. usage_prot_Q8EK13, encoded by G_SO_0293 [SO_0293].
- prot_pool => prot_Q8EK14 in the cytosol. usage_prot_Q8EK14, encoded by G_SO_0292 [SO_0292].
- prot_pool => prot_Q8EK19 in the cytosol. usage_prot_Q8EK19, encoded by G_SO_0287 [SO_0287].
- prot_pool => prot_Q8EK20 in the cytosol. usage_prot_Q8EK20, encoded by G_SO_0286 [SO_0286].
- prot_pool => prot_Q8EK26 in the cytosol. usage_prot_Q8EK26, encoded by G_SO_0280 [SO_0280].
- prot_pool => prot_Q8EK27 in the cytosol. usage_prot_Q8EK27, encoded by G_SO_0279 [SO_0279].
- prot_pool => prot_Q8EK28 in the cytosol. usage_prot_Q8EK28, encoded by G_SO_0278 [SO_0278].
- prot_pool => prot_Q8EK29 in the cytosol. usage_prot_Q8EK29, encoded by G_SO_0277 [SO_0277].
- prot_pool => prot_Q8EK30 in the cytosol. usage_prot_Q8EK30, encoded by G_SO_0274 [SO_0274].
- prot_pool => prot_Q8EK32 in the cytosol. usage_prot_Q8EK32, encoded by G_SO_0272 [SO_0272].
- prot_pool => prot_Q8EK34 in the cytosol. usage_prot_Q8EK34, encoded by G_SO_0269 [SO_0269].
- prot_pool => prot_Q8EK40 in the cytosol. usage_prot_Q8EK40, encoded by G_SO_0263 [SO_0263].
- prot_pool => prot_Q8EK46 in the cytosol. usage_prot_Q8EK46, encoded by G_SO_0257 [SO_0257].
- prot_pool => prot_Q8EK47 in the cytosol. usage_prot_Q8EK47, encoded by G_SO_0256 [SO_0256].
- prot_pool => prot_Q8EK48 in the cytosol. usage_prot_Q8EK48, encoded by G_SO_0253 [SO_0253].
- prot_pool => prot_Q8EK49 in the cytosol. usage_prot_Q8EK49, encoded by G_SO_0252 [SO_0252].
- prot_pool => prot_Q8EK51 in the cytosol. usage_prot_Q8EK51, encoded by G_SO_0250 [SO_0250].
- prot_pool => prot_Q8EK52 in the cytosol. usage_prot_Q8EK52, encoded by G_SO_0249 [SO_0249].
- prot_pool => prot_Q8EK53 in the cytosol. usage_prot_Q8EK53, encoded by G_SO_0247 [SO_0247].
- prot_pool => prot_Q8EK54 in the cytosol. usage_prot_Q8EK54, encoded by G_SO_0246 [SO_0246].
- prot_pool => prot_Q8EK55 in the cytosol. usage_prot_Q8EK55, encoded by G_SO_0245 [SO_0245].
- prot_pool => prot_Q8EK56 in the cytosol. usage_prot_Q8EK56, encoded by G_SO_0244 [SO_0244].
- prot_pool => prot_Q8EK57 in the cytosol. usage_prot_Q8EK57, encoded by G_SO_0243 [SO_0243].
- prot_pool => prot_Q8EK58 in the cytosol. usage_prot_Q8EK58, encoded by G_SO_0242 [SO_0242].
- prot_pool => prot_Q8EK59 in the cytosol. usage_prot_Q8EK59, encoded by G_SO_0241 [SO_0241].
- prot_pool => prot_Q8EK60 in the cytosol. usage_prot_Q8EK60, encoded by G_SO_0240 [SO_0240].
- prot_pool => prot_Q8EK61 in the cytosol. usage_prot_Q8EK61, encoded by G_SO_0239 [SO_0239].
- prot_pool => prot_Q8EK62 in the cytosol. usage_prot_Q8EK62, encoded by G_SO_0238 [SO_0238].
- prot_pool => prot_Q8EK63 in the cytosol. usage_prot_Q8EK63, encoded by G_SO_0236 [SO_0236].
- prot_pool => prot_Q8EK64 in the cytosol. usage_prot_Q8EK64, encoded by G_SO_0235 [SO_0235].
- prot_pool => prot_Q8EK65 in the cytosol. usage_prot_Q8EK65, encoded by G_SO_0234 [SO_0234].
- prot_pool => prot_Q8EK66 in the cytosol. usage_prot_Q8EK66, encoded by G_SO_0233 [SO_0233].
- prot_pool => prot_Q8EK67 in the cytosol. usage_prot_Q8EK67, encoded by G_SO_0232 [SO_0232].
- prot_pool => prot_Q8EK68 in the cytosol. usage_prot_Q8EK68, encoded by G_SO_0231 [SO_0231].
- prot_pool => prot_Q8EK69 in the cytosol. usage_prot_Q8EK69, encoded by G_SO_0230 [SO_0230].
- prot_pool => prot_Q8EK71 in the cytosol. usage_prot_Q8EK71, encoded by G_SO_0228 [SO_0228].
- prot_pool => prot_Q8EK72 in the cytosol. usage_prot_Q8EK72, encoded by G_SO_0227 [SO_0227].
- prot_pool => prot_Q8EK73 in the cytosol. usage_prot_Q8EK73, encoded by G_SO_0225 [SO_0225].
- prot_pool => prot_Q8EK74 in the cytosol. usage_prot_Q8EK74, encoded by G_SO_0224 [SO_0224].
- prot_pool => prot_Q8EK75 in the cytosol. usage_prot_Q8EK75, encoded by G_SO_0223 [SO_0223].
- prot_pool => prot_Q8EK76 in the cytosol. usage_prot_Q8EK76, encoded by G_SO_0222 [SO_0222].
- prot_pool => prot_Q8EK77 in the cytosol. usage_prot_Q8EK77, encoded by G_SO_0221 [SO_0221].
- prot_pool => prot_Q8EK83 in the cytosol. usage_prot_Q8EK83, encoded by G_SO_0215 [SO_0215].
- prot_pool => prot_Q8EK84 in the cytosol. usage_prot_Q8EK84, encoded by G_SO_0214 [SO_0214].
- prot_pool => prot_Q8EK85 in the cytosol. usage_prot_Q8EK85, encoded by G_SO_0213 [SO_0213].
- prot_pool => prot_Q8EK90 in the cytosol. usage_prot_Q8EK90, encoded by G_SO_0207 [SO_0207].
- prot_pool => prot_Q8EK98 in the cytosol. usage_prot_Q8EK98, encoded by G_SO_0197 [SO_0197].
- prot_pool => prot_Q8EK99 in the cytosol. usage_prot_Q8EK99, encoded by G_SO_0196 [SO_0196].
- prot_pool => prot_Q8EKA1 in the cytosol. usage_prot_Q8EKA1, encoded by G_SO_0194 [SO_0194].
- prot_pool => prot_Q8EKA3 in the cytosol. usage_prot_Q8EKA3, encoded by G_SO_0192 [SO_0192].
- prot_pool => prot_Q8EKA4 in the cytosol. usage_prot_Q8EKA4, encoded by G_SO_0191 [SO_0191].
- prot_pool => prot_Q8EKA5 in the cytosol. usage_prot_Q8EKA5, encoded by G_SO_0190 [SO_0190].
- prot_pool => prot_Q8EKB8 in the cytosol. usage_prot_Q8EKB8, encoded by G_SO_0177 [SO_0177].
- prot_pool => prot_Q8EKD3 in the cytosol. usage_prot_Q8EKD3, encoded by G_SO_0162 [SO_0162].
- prot_pool => prot_Q8EKD8 in the cytosol. usage_prot_Q8EKD8, encoded by G_SO_0157 [SO_0157].
- prot_pool => prot_Q8EKF2 in the cytosol. usage_prot_Q8EKF2, encoded by G_SO_0142 [SO_0142].
- prot_pool => prot_Q8EKF4 in the cytosol. usage_prot_Q8EKF4, encoded by G_SO_0139 [SO_0139].
- prot_pool => prot_Q8EKG2 in the cytosol. usage_prot_Q8EKG2, encoded by G_SO_0131 [SO_0131].
- prot_pool => prot_Q8EKG8 in the cytosol. usage_prot_Q8EKG8, encoded by G_SO_0125 [SO_0125].
- prot_pool => prot_Q8EKI6 in the cytosol. usage_prot_Q8EKI6, encoded by G_SO_0107 [SO_0107].
- prot_pool => prot_Q8EKI9 in the cytosol. usage_prot_Q8EKI9, encoded by G_SO_0103 [SO_0103].
- prot_pool => prot_Q8EKJ0 in the cytosol. usage_prot_Q8EKJ0, encoded by G_SO_0102 [SO_0102].
- prot_pool => prot_Q8EKJ1 in the cytosol. usage_prot_Q8EKJ1, encoded by G_SO_0101 [SO_0101].
- prot_pool => prot_Q8EKJ4 in the cytosol. usage_prot_Q8EKJ4, encoded by G_SO_0098 [SO_0098].
- prot_pool => prot_Q8EKJ5 in the cytosol. usage_prot_Q8EKJ5, encoded by G_SO_0097 [SO_0097].
- prot_pool => prot_Q8EKJ7 in the cytosol. usage_prot_Q8EKJ7, encoded by G_SO_0095 [SO_0095].
- prot_pool => prot_Q8EKJ9 in the cytosol. usage_prot_Q8EKJ9, encoded by G_SO_0093 [SO_0093].
- prot_pool => prot_Q8EKK0 in the cytosol. usage_prot_Q8EKK0, encoded by G_SO_0092 [SO_0092].
- prot_pool => prot_Q8EKK8 in the cytosol. usage_prot_Q8EKK8, encoded by G_SO_0084 [SO_0084].
- prot_pool => prot_Q8EKK9 in the cytosol. usage_prot_Q8EKK9, encoded by G_SO_0083 [SO_0083].
- prot_pool => prot_Q8EKL1 in the cytosol. usage_prot_Q8EKL1, encoded by G_SO_0081 [SO_0081].
- prot_pool => prot_Q8EKL2 in the cytosol. usage_prot_Q8EKL2, encoded by G_SO_0080 [SO_0080].
- prot_pool => prot_Q8EKL5 in the cytosol. usage_prot_Q8EKL5, encoded by G_SO_0077 [SO_0077].
- prot_pool => prot_Q8EKL7 in the cytosol. usage_prot_Q8EKL7, encoded by G_SO_0075 [SO_0075].
- prot_pool => prot_Q8EKM2 in the cytosol. usage_prot_Q8EKM2, encoded by G_SO_0070 [SO_0070].
- prot_pool => prot_Q8EKM3 in the cytosol. usage_prot_Q8EKM3, encoded by G_SO_0069 [SO_0069].
- prot_pool => prot_Q8EKM5 in the cytosol. usage_prot_Q8EKM5, encoded by G_SO_0067 [SO_0067].
- prot_pool => prot_Q8EKN4 in the cytosol. usage_prot_Q8EKN4, encoded by G_SO_0058 [SO_0058].
- prot_pool => prot_Q8EKN5 in the cytosol. usage_prot_Q8EKN5, encoded by G_SO_0057 [SO_0057].
- prot_pool => prot_Q8EKN9 in the cytosol. usage_prot_Q8EKN9, encoded by G_SO_0053 [SO_0053].
- prot_pool => prot_Q8EKQ0 in the cytosol. usage_prot_Q8EKQ0, encoded by G_SO_0040 [SO_0040].
- prot_pool => prot_Q8EKQ2 in the cytosol. usage_prot_Q8EKQ2, encoded by G_SO_0038 [SO_0038].
- prot_pool => prot_Q8EKQ8 in the cytosol. usage_prot_Q8EKQ8, encoded by G_SO_0032 [SO_0032].
- prot_pool => prot_Q8EKQ9 in the cytosol. usage_prot_Q8EKQ9, encoded by G_SO_0031 [SO_0031].
- prot_pool => prot_Q8EKR1 in the cytosol. usage_prot_Q8EKR1, encoded by G_SO_0029 [SO_0029].
- prot_pool => prot_Q8EKR2 in the cytosol. usage_prot_Q8EKR2, encoded by G_SO_0028 [SO_0028].
- prot_pool => prot_Q8EKR3 in the cytosol. usage_prot_Q8EKR3, encoded by G_SO_0027 [SO_0027].
- prot_pool => prot_Q8EKR5 in the cytosol. usage_prot_Q8EKR5, encoded by G_SO_0025 [SO_0025].
- prot_pool => prot_Q8EKR6 in the cytosol. usage_prot_Q8EKR6, encoded by G_SO_0024 [SO_0024].
- prot_pool => prot_Q8EKR9 in the cytosol. usage_prot_Q8EKR9, encoded by G_SO_0021 [SO_0021].
- prot_pool => prot_Q8EKS0 in the cytosol. usage_prot_Q8EKS0, encoded by G_SO_0020 [SO_0020].
- prot_pool => prot_Q8EKS5 in the cytosol. usage_prot_Q8EKS5, encoded by G_SO_0015 [SO_0015].
- prot_pool => prot_Q8EKS6 in the cytosol. usage_prot_Q8EKS6, encoded by G_SO_0014 [SO_0014].
- prot_pool => prot_Q8EKS8 in the cytosol. usage_prot_Q8EKS8, encoded by G_SO_0012 [SO_0012].
- prot_pool => prot_Q8EKS9 in the cytosol. usage_prot_Q8EKS9, encoded by G_SO_0011 [SO_0011].
- prot_pool => prot_Q8EKT1 in the cytosol. usage_prot_Q8EKT1, encoded by G_SO_0009 [SO_0009].
- prot_pool => prot_Q8EKT2 in the cytosol. usage_prot_Q8EKT2, encoded by G_SO_0008 [SO_0008].
- prot_pool => prot_Q8EKT3 in the cytosol. usage_prot_Q8EKT3, encoded by G_SO_0007 [SO_0007].
- prot_pool => prot_Q8EKT4 in the cytosol. usage_prot_Q8EKT4, encoded by G_SO_0006 [SO_0006].
- prot_pool => prot_standard in the cytosol. usage_prot_standard, encoded by std [standard].
- Cr(OH)3 (cpd17003_p0) => Cr(OH)3 (cpd17003_e0) in the extracellular space. EX_cpd17003_p0, no gene assigned.
- Cr(OH)3 (cpd17003_e0) => Cr(OH)3 (cpd17003_p0) in the extracellular space. (reversible), no gene assigned.
- D-Glucose => D-Fructose in the cytosol. D glucose aldose ketose isomerase (EC 5.3.1.5), encoded by G_SO_3547 [SO_3547]. Closed in the default model.
- D-Ribose => D-Ribulose in the cytosol. D ribose aldose ketose isomerase (EC 5.3.1.20), encoded by G_SO_3022 [SO_3022].
- D-Ribulose => D-Ribose in the cytosol. D_ribose_aldose_ketose_isomerase_c0 (reversible) (EC 5.3.1.20), encoded by G_SO_3022 [SO_3022].
- Citrate => Isocitrate in the cytosol. citrate hydroxymutase (EC 4.2.1.3), encoded by G_SO_0432 [SO_0432].
- Isocitrate => Citrate in the cytosol. citrate_hydroxymutase_c0 (reversible) (EC 4.2.1.3), encoded by G_SO_0432 [SO_0432].
- NAD + Dihydrolipoamide => NADH + H+ + Lipoamide in the cytosol. Dihydrolipoamide:NAD+ oxidoreductase (EC 1.8.1.4), encoded by G_SO_4573 [SO_4573].
- NADH + H+ + Lipoamide => NAD + Dihydrolipoamide in the cytosol. Dihydrolipoamide_NAD_plus__oxidoreductase_c0 (reversible) (EC 1.8.1.4), encoded by G_SO_4573 [SO_4573].
- NAD + Dihydrolipoamide => NADH + H+ + Lipoamide in the cytosol. Dihydrolipoamide:NAD+ oxidoreductase (EC 1.8.1.4), encoded by G_SO_3196 [SO_3196].
- NADH + H+ + Lipoamide => NAD + Dihydrolipoamide in the cytosol. Dihydrolipoamide_NAD_plus__oxidoreductase_c0 (reversible) (EC 1.8.1.4), encoded by G_SO_3196 [SO_3196].
- NAD + Dihydrolipoamide => NADH + H+ + Lipoamide in the cytosol. Dihydrolipoamide:NAD+ oxidoreductase (EC 1.8.1.4), encoded by G_SO_0426 [SO_0426].
- NADH + H+ + Lipoamide => NAD + Dihydrolipoamide in the cytosol. Dihydrolipoamide_NAD_plus__oxidoreductase_c0 (reversible) (EC 1.8.1.4), encoded by G_SO_0426 [SO_0426].
- ATP + Phycite => ADP + H+ + D-Erythritol 4-phosphate in the cytosol. ATP:erythritol 4-phosphotransferase (EC 2.7.1.27), encoded by G_SO_4230 [SO_4230].
- ADP + H+ + D-Erythritol 4-phosphate => ATP + Phycite in the cytosol. ATP_erythritol_4_phosphotransferase_c0 (reversible) (EC 2.7.1.27), encoded by G_SO_4230 [SO_4230].
- 3-Lysolecithin => 2-Lysolecithin in the cytosol. Lysolecithin 2,3-acylmutase (EC 5.4.1.1), encoded by G_SO_1199 [SO_1199].
- 2-Lysolecithin => 3-Lysolecithin in the cytosol. Lysolecithin_2_3_acylmutase_c0 (reversible) (EC 5.4.1.1), encoded by G_SO_1199 [SO_1199].
- ATP + Viomycin => ADP + O-Phosphoviomycin in the cytosol. ATP:viomycin O-phosphotransferase (EC 2.7.1.103), encoded by G_SO_2203 [SO_2203].
- ADP + O-Phosphoviomycin => ATP + Viomycin in the cytosol. ATP_viomycin_O_phosphotransferase_c0 (reversible) (EC 2.7.1.103), encoded by G_SO_2203 [SO_2203].
- NAD + (R)-Mandelate => NADH + H+ + Benzoylformate in the cytosol. rxn02687 (EC 1.1.1.379, 1.2.1.-), encoded by G_SO_3070 [SO_3070].
- NADH + H+ + Benzoylformate => NAD + (R)-Mandelate in the cytosol. R03790_c0 (reversible) (EC 1.1.1.379, 1.2.1.-), encoded by G_SO_3070 [SO_3070].
- 2 DMAPP + Aspulvinone E => 2 PPi + 2 H+ + Aspulvinone H in the cytosol. Dimethylallyl-diphosphate:aspulvinone-E dimethylallyltransferase (EC 2.5.1.35), encoded by G_SO_0468 [SO_0468].
- 2 PPi + 2 H+ + Aspulvinone H => 2 DMAPP + Aspulvinone E in the cytosol. Dimethylallyl_diphosphate_aspulvinone_E_dimethylallyltransferase_c0 (reversible) (EC 2.5.1.35), encoded by G_SO_0468 [SO_0468].
- ATP + Volemulose => ADP + H+ + Sedoheptulose 1-phosphate in the cytosol. ATP sedoheptulose 1 phosphotransferase (EC 2.7.1.3), encoded by G_SO_0215 [SO_0215].
- ADP + H+ + Sedoheptulose 1-phosphate => ATP + Volemulose in the cytosol. ATP_sedoheptulose_1_phosphotransferase_c0 (reversible) (EC 2.7.1.3), encoded by G_SO_0215 [SO_0215].
- UDP-glucosamine => UDP-galactosamine in the cytosol. UDPglucosamine 4-epimerase (EC 5.1.3.16), encoded by G_SO_3173 [SO_3173].
- UDP-galactosamine => UDP-glucosamine in the cytosol. UDPglucosamine_4_epimerase_c0 (reversible) (EC 5.1.3.16), encoded by G_SO_3173 [SO_3173].
- UDP-glucosamine => UDP-galactosamine in the cytosol. UDPglucosamine 4-epimerase (EC 5.1.3.16), encoded by G_SO_1664 [SO_1664].
- UDP-galactosamine => UDP-glucosamine in the cytosol. UDPglucosamine_4_epimerase_c0 (reversible) (EC 5.1.3.16), encoded by G_SO_1664 [SO_1664].
- UDP-glucosamine => UDP-galactosamine in the cytosol. UDPglucosamine 4-epimerase (EC 5.1.3.16), encoded by G_SO_3189 [SO_3189].
- UDP-galactosamine => UDP-glucosamine in the cytosol. UDPglucosamine_4_epimerase_c0 (reversible) (EC 5.1.3.16), encoded by G_SO_3189 [SO_3189].
- 3-Phospho-D-erythronate => H2O + Phosphoenol-4-deoxy-3-tetrulosonate in the cytosol. 3-Phospho-D-erythronate hydro-lyase (EC 4.2.1.11), encoded by G_SO_3440 [SO_3440].
- H2O + Phosphoenol-4-deoxy-3-tetrulosonate => 3-Phospho-D-erythronate in the cytosol. 3_Phospho_D_erythronate_hydro_lyase_c0 (reversible) (EC 4.2.1.11), encoded by G_SO_3440 [SO_3440].
- ATP + Guanidinoethyl methyl phosphate => ADP + H+ + N'-Phosphoguanidinoethyl methyl phosphate in the cytosol. ATP:guanidinoethyyl-methyl-phosphate phosphotransferase (EC 2.7.3.7), encoded by G_SO_0826 [SO_0826].
- ADP + H+ + N'-Phosphoguanidinoethyl methyl phosphate => ATP + Guanidinoethyl methyl phosphate in the cytosol. ATP_guanidinoethyyl_methyl_phosphate_phosphotransferase_c0 (reversible) (EC 2.7.3.7), encoded by G_SO_0826 [SO_0826].
- ATP + Guanidinoethyl methyl phosphate => ADP + H+ + N'-Phosphoguanidinoethyl methyl phosphate in the cytosol. ATP:guanidinoethyyl-methyl-phosphate phosphotransferase (EC 2.7.3.7), encoded by G_SO_0477 [SO_0477].
- ADP + H+ + N'-Phosphoguanidinoethyl methyl phosphate => ATP + Guanidinoethyl methyl phosphate in the cytosol. ATP_guanidinoethyyl_methyl_phosphate_phosphotransferase_c0 (reversible) (EC 2.7.3.7), encoded by G_SO_0477 [SO_0477].
- CMP-N-acetylneuraminate + GD1a => CMP + H+ + GT1b in the cytosol. rxn03185 (EC 2.4.99.8), encoded by G_SO_1526 [SO_1526].
- CMP + H+ + GT1b => CMP-N-acetylneuraminate + GD1a in the cytosol. R04661_c0 (reversible) (EC 2.4.99.8), encoded by G_SO_1526 [SO_1526].
- CMP-N-acetylneuraminate + GT1a => CMP + H+ + GQ1 in the cytosol. rxn03463 (EC 2.4.99.8), encoded by G_SO_1526 [SO_1526].
- CMP + H+ + GQ1 => CMP-N-acetylneuraminate + GT1a in the cytosol. R05113_c0 (reversible) (EC 2.4.99.8), encoded by G_SO_1526 [SO_1526].
- CMP-N-acetylneuraminate + alpha-N-Acetylneuraminyl-2,3-beta-D-galactosyl-R => CMP + H+ + alpha-N-Acetylneuraminyl-2,8-alpha-N-acetylneuraminyl-2,3-beta-D- galactosyl-R in the cytosol. CMP N acetylneuraminate alpha N acetylneuraminyl 2 3 beta D galactoside alpha 2 8 N acetylneuraminyltransferase (EC 2.4.99.8), encoded by G_SO_1526 [SO_1526].
- CMP + H+ + alpha-N-Acetylneuraminyl-2,8-alpha-N-acetylneuraminyl-2,3-beta-D- galactosyl-R => CMP-N-acetylneuraminate + alpha-N-Acetylneuraminyl-2,3-beta-D-galactosyl-R in the cytosol. CMP_N_acetylneuraminate_alpha_N_acetylneuraminyl_2_3_beta_D_galactoside_alpha_2_8_N_acetylneuraminyltransferase_c0 (reversible) (EC 2.4.99.8), encoded by G_SO_1526 [SO_1526].
- CMP-N-acetylneuraminate + GM2 => CMP + H+ + GD2 in the cytosol. rxn06750 (EC 2.4.99.8), encoded by G_SO_1526 [SO_1526].
- CMP + H+ + GD2 => CMP-N-acetylneuraminate + GM2 in the cytosol. R04632_c0 (reversible) (EC 2.4.99.8), encoded by G_SO_1526 [SO_1526].
- CMP-N-acetylneuraminate + GM1 => CMP + H+ + GD1b in the cytosol. rxn06759 (EC 2.4.99.8), encoded by G_SO_1526 [SO_1526].
- CMP + H+ + GD1b => CMP-N-acetylneuraminate + GM1 in the cytosol. R04649_c0 (reversible) (EC 2.4.99.8), encoded by G_SO_1526 [SO_1526].
- NAD + 5beta-Cholestane-3alpha,7alpha,26-triol => NADH + H+ + 3alpha,7alpha-Dihydroxy-5beta-cholestan-26-al in the cytosol. rxn03282 (EC 1.1.1.1), encoded by G_SO_A0164 [SO_A0164].
- NADH + H+ + 3alpha,7alpha-Dihydroxy-5beta-cholestan-26-al => NAD + 5beta-Cholestane-3alpha,7alpha,26-triol in the cytosol. R04805_c0 (reversible) (EC 1.1.1.1), encoded by G_SO_A0164 [SO_A0164].
- NAD + 5beta-Cholestane-3alpha,7alpha,26-triol => NADH + H+ + 3alpha,7alpha-Dihydroxy-5beta-cholestan-26-al in the cytosol. rxn03282 (EC 1.1.1.1), encoded by G_SO_2477 [SO_2477].
- NADH + H+ + 3alpha,7alpha-Dihydroxy-5beta-cholestan-26-al => NAD + 5beta-Cholestane-3alpha,7alpha,26-triol in the cytosol. R04805_c0 (reversible) (EC 1.1.1.1), encoded by G_SO_2477 [SO_2477].
- NAD + 5beta-Cholestane-3alpha,7alpha,26-triol => NADH + H+ + 3alpha,7alpha-Dihydroxy-5beta-cholestan-26-al in the cytosol. rxn03282 (EC 1.1.1.1), encoded by G_SO_2136 [SO_2136].
- NADH + H+ + 3alpha,7alpha-Dihydroxy-5beta-cholestan-26-al => NAD + 5beta-Cholestane-3alpha,7alpha,26-triol in the cytosol. R04805_c0 (reversible) (EC 1.1.1.1), encoded by G_SO_2136 [SO_2136].
- NAD + 5beta-Cholestane-3alpha,7alpha,26-triol => NADH + H+ + 3alpha,7alpha-Dihydroxy-5beta-cholestan-26-al in the cytosol. rxn03282 (EC 1.1.1.1), encoded by G_SO_1490 [SO_1490].
- NADH + H+ + 3alpha,7alpha-Dihydroxy-5beta-cholestan-26-al => NAD + 5beta-Cholestane-3alpha,7alpha,26-triol in the cytosol. R04805_c0 (reversible) (EC 1.1.1.1), encoded by G_SO_1490 [SO_1490].
- ATP + NH3 + Undecaprenyl-diphospho-N-acetylmuramoyl--N-acetylglucosamine-L-ala-D-glu-meso-2-6-diaminopimeloyl-D-ala-D-ala => ADP + Phosphate + H+ + Undecaprenyl-diphospho-N-acetylmuramoyl-(N-acetylglucosamine)-L-alanyl-D-glutaminyl-meso-2,6-diaminopimeloyl-D-alanyl-D-alanine in the cytosol. Undecaprenyl-diphospho-N-acetylmuramoyl-(N-acetylglucosamine)- (EC 6.3.1.2), encoded by G_SO_4410 [SO_4410].
- ATP + H2CO3 + AIR => ADP + Phosphate + H+ + 5'-Phosphoribosyl-4-carboxy-5-aminoimidazole in the cytosol. NCAIR synthetase and NCAIR mutase, encoded by G_SO_3554 [SO_3554] and G_SO_3555 [SO_3555].
- ATP + Nucleoside phosphate => ADP + NDP in the cytosol. ATP:nucleoside-phosphate phosphotransferase (EC 2.7.4.4), encoded by G_SO_0361 [SO_0361].
- ADP + NDP => ATP + Nucleoside phosphate in the cytosol. ATP_nucleoside_phosphate_phosphotransferase_c0 (reversible) (EC 2.7.4.4), encoded by G_SO_0361 [SO_0361].
- NAD + Secondary alcohol => NADH + H+ + Ketone in the cytosol. Secondary_alcohol:NAD+ oxidoreductase (EC 1.1.1.1), encoded by G_SO_2136 [SO_2136].
- NADH + H+ + Ketone => NAD + Secondary alcohol in the cytosol. Secondary_c0 (reversible) (EC 1.1.1.1), encoded by G_SO_2136 [SO_2136].
- NAD + Secondary alcohol => NADH + H+ + Ketone in the cytosol. Secondary_alcohol:NAD+ oxidoreductase (EC 1.1.1.1), encoded by G_SO_A0164 [SO_A0164].
- NADH + H+ + Ketone => NAD + Secondary alcohol in the cytosol. Secondary_c0 (reversible) (EC 1.1.1.1), encoded by G_SO_A0164 [SO_A0164].
- NAD + Secondary alcohol => NADH + H+ + Ketone in the cytosol. Secondary_alcohol:NAD+ oxidoreductase (EC 1.1.1.1), encoded by G_SO_2477 [SO_2477].
- NADH + H+ + Ketone => NAD + Secondary alcohol in the cytosol. Secondary_c0 (reversible) (EC 1.1.1.1), encoded by G_SO_2477 [SO_2477].
- NAD + Secondary alcohol => NADH + H+ + Ketone in the cytosol. Secondary_alcohol:NAD+ oxidoreductase (EC 1.1.1.1), encoded by G_SO_1490 [SO_1490].
- NADH + H+ + Ketone => NAD + Secondary alcohol in the cytosol. Secondary_c0 (reversible) (EC 1.1.1.1), encoded by G_SO_1490 [SO_1490].
- NADP + H+ + 2 Reducedferredoxin => NADPH + 2 Oxidizedferredoxin in the cytosol. Ferredoxin:NADP+ oxidoreductase (EC 1.18.1.2), encoded by G_SO_0747 [SO_0747].
- NADPH + 2 Oxidizedferredoxin => NADP + H+ + 2 Reducedferredoxin in the cytosol. Ferredoxin_NADP_plus__oxidoreductase_c0 (reversible) (EC 1.18.1.2), encoded by G_SO_0747 [SO_0747].
- S-Alkyl-L-cysteine S-oxide => Dehydroalanine + Alkyl sulfenate in the cytosol. S-Alkyl-L-cysteine S-oxide alkyl-sulfenate-lyase (EC 4.4.1.4), encoded by G_SO_2191 [SO_2191].
- Dehydroalanine + Alkyl sulfenate => S-Alkyl-L-cysteine S-oxide in the cytosol. S_Alkyl_L_cysteine_S_oxide_alkyl_sulfenate_lyase_c0 (reversible) (EC 4.4.1.4), encoded by G_SO_2191 [SO_2191].
- NADP + Protein dithiol => NADPH + H+ + Protein disulfide in the cytosol. protein dithiol NADP plus oxidoreductase (EC 1.8.1.8), encoded by G_SO_0696 [SO_0696].
- NADPH + H+ + Protein disulfide => NADP + Protein dithiol in the cytosol. protein_dithiol_NADP_plus__oxidoreductase_c0 (reversible) (EC 1.8.1.8), encoded by G_SO_0696 [SO_0696].
- NAD + Diphthamide => H+ + Nicotinamide + EF-2 N-(ADP-D-ribosyl)diphthamide in the cytosol. NAD+:peptide-diphthamide N-(ADP-D-ribosyl)transferase (EC 2.4.2.36), encoded by G_SO_1218 [SO_1218].
- H+ + Nicotinamide + EF-2 N-(ADP-D-ribosyl)diphthamide => NAD + Diphthamide in the cytosol. NAD_plus__peptide_diphthamide_N_ADP_D_ribosyltransferase_c0 (reversible) (EC 2.4.2.36), encoded by G_SO_1218 [SO_1218].
- Protein serine => [Protein]-D-serine in the cytosol. [Protein]-L-serine epimerase (EC 5.1.1.16), encoded by G_SO_0207 [SO_0207].
- [Protein]-D-serine => Protein serine in the cytosol. Protein_L_serine_epimerase_c0 (reversible) (EC 5.1.1.16), encoded by G_SO_0207 [SO_0207].
- 5 Maltose => 5 D-Glucose + Amylose in the cytosol. 1,4-alpha-D-Glucan:1,4-alpha-D-glucan 4-alpha-D-glycosyltransferase (EC 2.4.1.25), encoded by G_SO_1493 [SO_1493].
- D-Glucose + Maltoheptaose => Maltose + Maltohexaose in the cytosol. Amylomaltase_maltohexaose_c0 (reversible) (EC 2.4.1.25), encoded by G_SO_1493 [SO_1493].
- Maltose + Maltohexaose => D-Glucose + Maltoheptaose in the cytosol. Amylomaltase (maltohexaose) (EC 2.4.1.25), encoded by G_SO_1493 [SO_1493].
- D-Glucose + Glucose-1-phosphate => Phosphate + Maltose in the cytosol. (reversible), no gene assigned.
- Phosphate + Maltose => D-Glucose + Glucose-1-phosphate in the cytosol. rxn11139, no gene assigned.
- Amylose => Glycogen in the cytosol. 1,4-alpha-glucan branching enzyme (EC 2.4.1.18), encoded by G_SO_1494 [SO_1494].
- Glycogen => Amylose in the cytosol. (reversible) (EC 2.4.1.18), encoded by G_SO_1494 [SO_1494].
- Amylose => Glycogen in the cytosol. 1,4-alpha-glucan branching enzyme (EC 2.4.1.18), encoded by G_SO_1499 [SO_1499].
- Glycogen => Amylose in the cytosol. (reversible) (EC 2.4.1.18), encoded by G_SO_1499 [SO_1499].
- Amylose => Glycogen in the cytosol. 1,4-alpha-glucan branching enzyme (EC 2.4.1.18), encoded by G_SO_1496 [SO_1496].
- Glycogen => Amylose in the cytosol. (reversible) (EC 2.4.1.18), encoded by G_SO_1496 [SO_1496].
- D-Alanine + two disacharide linked murein units, tetrapeptide corsslinked tetrapeptide (A2pm->D-ala) (middle of chain) => H2O + two disacharide linked murein units, pentapeptide crosslinked tetrapeptide (A2pm->D-ala) (middle of chain) in the cytosol. murein D,D-carboxypeptidase (murein5px4p) (periplasm) (EC 3.4.16.4), encoded by G_SO_0280 [SO_0280].
- D-Alanine + two disacharide linked murein units, tetrapeptide corsslinked tetrapeptide (A2pm->D-ala) (middle of chain) => H2O + two disacharide linked murein units, pentapeptide crosslinked tetrapeptide (A2pm->D-ala) (middle of chain) in the cytosol. murein D,D-carboxypeptidase (murein5px4p) (periplasm) (EC 3.4.16.4), encoded by G_SO_4225 [SO_4225].
- D-Alanine + two disacharide linked murein units, tetrapeptide corsslinked tetrapeptide (A2pm->D-ala) (middle of chain) => H2O + two disacharide linked murein units, pentapeptide crosslinked tetrapeptide (A2pm->D-ala) (middle of chain) in the cytosol. murein D,D-carboxypeptidase (murein5px4p) (periplasm) (EC 3.4.16.4), encoded by G_SO_1168 [SO_1168].
- D-Alanine + two disacharide linked murein units, tetrapeptide corsslinked tetrapeptide (A2pm->D-ala) (middle of chain) => H2O + two disacharide linked murein units, pentapeptide crosslinked tetrapeptide (A2pm->D-ala) (middle of chain) in the cytosol. murein D,D-carboxypeptidase (murein5px4p) (periplasm) (EC 3.4.16.4), encoded by G_SO_1164 [SO_1164].
- D-Alanine + three disacharide linked murein units (tetrapeptide crosslinked tetrapeptide (A2pm->D-ala) & tetrapeptide corsslinked tetrapeptide (A2pm->D-ala)) (middle of chain) => H2O + three disacharide linked murein units (pentapeptide crosslinked tetrapeptide (A2pm->D-ala) tetrapeptide corsslinked tetrapeptide (A2pm->D-ala)) (middle of chain) in the cytosol. murein D,D-carboxypeptidase (murein5px4px4p) (periplasm) (EC 3.4.16.4), encoded by G_SO_0280 [SO_0280].
- D-Alanine + three disacharide linked murein units (tetrapeptide crosslinked tetrapeptide (A2pm->D-ala) & tetrapeptide corsslinked tetrapeptide (A2pm->D-ala)) (middle of chain) => H2O + three disacharide linked murein units (pentapeptide crosslinked tetrapeptide (A2pm->D-ala) tetrapeptide corsslinked tetrapeptide (A2pm->D-ala)) (middle of chain) in the cytosol. murein D,D-carboxypeptidase (murein5px4px4p) (periplasm) (EC 3.4.16.4), encoded by G_SO_4225 [SO_4225].
- D-Alanine + three disacharide linked murein units (tetrapeptide crosslinked tetrapeptide (A2pm->D-ala) & tetrapeptide corsslinked tetrapeptide (A2pm->D-ala)) (middle of chain) => H2O + three disacharide linked murein units (pentapeptide crosslinked tetrapeptide (A2pm->D-ala) tetrapeptide corsslinked tetrapeptide (A2pm->D-ala)) (middle of chain) in the cytosol. murein D,D-carboxypeptidase (murein5px4px4p) (periplasm) (EC 3.4.16.4), encoded by G_SO_1168 [SO_1168].
- D-Alanine + three disacharide linked murein units (tetrapeptide crosslinked tetrapeptide (A2pm->D-ala) & tetrapeptide corsslinked tetrapeptide (A2pm->D-ala)) (middle of chain) => H2O + three disacharide linked murein units (pentapeptide crosslinked tetrapeptide (A2pm->D-ala) tetrapeptide corsslinked tetrapeptide (A2pm->D-ala)) (middle of chain) in the cytosol. murein D,D-carboxypeptidase (murein5px4px4p) (periplasm) (EC 3.4.16.4), encoded by G_SO_1164 [SO_1164].
- 0.5 O2 + Phosphate + Glycolaldehyde + Toxopyrimidine => H2O + AIR in the cytosol. 4-amino-5-hydroxymethyl-2-methylpyrimidine synthetase, encoded by G_SO_2445 [SO_2445].
- H2O + AIR => 2 Formate + 4 H+ + 4-Amino-5-phosphomethyl-2-methylpyrimidine in the cytosol. 4-amino-2-methyl-5-phosphomethylpyrimidine synthetase, no gene assigned.
- GDP + H+ + 4-Amino-5-phosphomethyl-2-methylpyrimidine => GTP + Toxopyrimidine in the cytosol. hydroxymethylpyrimidine kinase (GTP) (reversible), no gene assigned.
- GTP + Toxopyrimidine => GDP + H+ + 4-Amino-5-phosphomethyl-2-methylpyrimidine in the cytosol. hydroxymethylpyrimidine kinase (GTP), no gene assigned.
- Undecaprenyl-diphospho-N-acetylmuramoyl--N-acetylglucosamine-L-ala-D-glu-meso-2-6-diaminopimeloyl-D-ala-D-ala => Bactoprenyl diphosphate + PeptidoglycansubunitofEscherichiacoli in the cytosol. Peptidoglycan subunit synthesis, no gene assigned.
- Bactoprenyl diphosphate + Peptidoglycan polymer (n subunits) => Undecaprenyl-diphospho-N-acetylmuramoyl--N-acetylglucosamine-L-ala-D-glu-meso-2-6-diaminopimeloyl-D-ala-D-ala + Peptidoglycan polymer (n-1 subunits) in the cytosol. Peptidoglycan_subunit_synthesis_c0 (reversible), encoded by G_SO_0633 [SO_0633].
- Undecaprenyl-diphospho-N-acetylmuramoyl--N-acetylglucosamine-L-ala-D-glu-meso-2-6-diaminopimeloyl-D-ala-D-ala + Peptidoglycan polymer (n-1 subunits) => Bactoprenyl diphosphate + Peptidoglycan polymer (n subunits) in the cytosol. Peptidoglycan subunit synthesis, encoded by G_SO_0633 [SO_0633].
- Bactoprenyl diphosphate + Peptidoglycan polymer (n subunits) => Undecaprenyl-diphospho-N-acetylmuramoyl--N-acetylglucosamine-L-ala-D-glu-meso-2-6-diaminopimeloyl-D-ala-D-ala + Peptidoglycan polymer (n-1 subunits) in the cytosol. Peptidoglycan_subunit_synthesis_c0 (reversible), encoded by G_SO_2801 [SO_2801].
- Undecaprenyl-diphospho-N-acetylmuramoyl--N-acetylglucosamine-L-ala-D-glu-meso-2-6-diaminopimeloyl-D-ala-D-ala + Peptidoglycan polymer (n-1 subunits) => Bactoprenyl diphosphate + Peptidoglycan polymer (n subunits) in the cytosol. Peptidoglycan subunit synthesis, encoded by G_SO_2801 [SO_2801].
- Bactoprenyl diphosphate + Peptidoglycan polymer (n subunits) => Undecaprenyl-diphospho-N-acetylmuramoyl--N-acetylglucosamine-L-ala-D-glu-meso-2-6-diaminopimeloyl-D-ala-D-ala + Peptidoglycan polymer (n-1 subunits) in the cytosol. Peptidoglycan_subunit_synthesis_c0 (reversible), encoded by G_SO_0067 [SO_0067].
- Undecaprenyl-diphospho-N-acetylmuramoyl--N-acetylglucosamine-L-ala-D-glu-meso-2-6-diaminopimeloyl-D-ala-D-ala + Peptidoglycan polymer (n-1 subunits) => Bactoprenyl diphosphate + Peptidoglycan polymer (n subunits) in the cytosol. Peptidoglycan subunit synthesis, encoded by G_SO_0067 [SO_0067].
- PeptidoglycansubunitofEscherichiacoli => D-Alanine + Peptidoglycan subunit crosslinked in the cytosol. Peptidoglyan subunit crosslinking reaction, no gene assigned.
- D-Alanine + Peptidoglycan subunit crosslinked => PeptidoglycansubunitofEscherichiacoli in the cytosol. (reversible), no gene assigned.
- H+ + phosphatidylserine (Ecoli) => CO2 + Phosphatidylethanolamine (Ecoli) in the cytosol. Phosphatidylserine decarboxylase (Ecoli) (EC 4.1.1.65), encoded by G_SO_0590 [SO_0590].
- L-Serine + CDP-diacylglycerol => CMP + H+ + phosphatidylserine (Ecoli) in the cytosol. Phosphatidylserine syntase (Ecoli) (EC 2.7.8.8), encoded by G_SO_3575 [SO_3575].
- CMP + H+ + phosphatidylserine (Ecoli) => L-Serine + CDP-diacylglycerol in the cytosol. Phosphatidylserine syntase (Ecoli) (reversible) (EC 2.7.8.8), encoded by G_SO_3575 [SO_3575].
- L-Serine + CDP-diacylglycerol => CMP + H+ + phosphatidylserine (Ecoli) in the cytosol. Phosphatidylserine syntase (Ecoli) (EC 2.7.8.8), encoded by G_SO_2390 [SO_2390].
- CMP + H+ + phosphatidylserine (Ecoli) => L-Serine + CDP-diacylglycerol in the cytosol. Phosphatidylserine syntase (Ecoli) (reversible) (EC 2.7.8.8), encoded by G_SO_2390 [SO_2390].
- 45 CDPglycerol + N-Acetyl-beta-D-mannosaminyl-1,4-N-acetyl-D- glucosaminyldiphosphoundecaprenol => 45 CMP + 45 H+ + Prenol-45n teichoic acid in the cytosol. CDP-glycerol:poly(glycerophosphate) glycerophosphotransferase (EC 2.7.8.12), encoded by unknown gene and G_SO_4680 [SO_4680].
- 45 CMP + 45 H+ + Prenol-45n teichoic acid => 45 CDPglycerol + N-Acetyl-beta-D-mannosaminyl-1,4-N-acetyl-D- glucosaminyldiphosphoundecaprenol in the cytosol. CDP_glycerol_polyglycerophosphate_glycerophosphotransferase_c0 (reversible) (EC 2.7.8.12), encoded by unknown gene and G_SO_4680 [SO_4680].
- 2 RSH + ROOH => H2O + Alcohol + R-S-S-R in the cytosol. thiol-containing-reductant:hydroperoxide oxidoreductase (EC 1.11.1.15), encoded by G_SO_1381 [SO_1381].
- H2O + Alcohol + R-S-S-R => 2 RSH + ROOH in the cytosol. thiol_containing_reductant_hydroperoxide_oxidoreductase_c0 (reversible) (EC 1.11.1.15), encoded by G_SO_1381 [SO_1381].
- H2O + cdiGMP => H+ + 5'-Phosphoguanylyl(3'->5')guanosine in the cytosol. cyclic bis(3->5')diguanylate 3-guanylylhydrolase (EC 3.1.4.52), encoded by G_SO_0437 [SO_0437].
- H+ + 5'-Phosphoguanylyl(3'->5')guanosine => H2O + cdiGMP in the cytosol. (reversible) (EC 3.1.4.52), encoded by G_SO_0437 [SO_0437].
- H2O + cdiGMP => H+ + 5'-Phosphoguanylyl(3'->5')guanosine in the cytosol. cyclic bis(3->5')diguanylate 3-guanylylhydrolase (EC 3.1.4.52), encoded by G_SO_3821 [SO_3821].
- H+ + 5'-Phosphoguanylyl(3'->5')guanosine => H2O + cdiGMP in the cytosol. (reversible) (EC 3.1.4.52), encoded by G_SO_3821 [SO_3821].
- H2O + Uridine 2'-phosphate => Phosphate + Uridine in the cytosol. rxn43168_c0, no gene assigned.
- Phosphate + Uridine => H2O + Uridine 2'-phosphate in the cytosol. (reversible), no gene assigned.